GLYCOLYSIS, GLUCONEO-PWY in an organism or community that the file does not name
Subsystem of Generated from BioCyc Pathway/Genome Database (SystemsBioinformatics/pub-data), a genome-scale metabolic model of an organism or community that the file does not name. It holds 8 reactions and 7 genes.

1. 2PGADEHYDRAT-RXN, EC 4.2.1.11
   2-phospho-D-glycerate <-> phosphoenolpyruvate + H2O  (CCO-CYTOSOL)
   Genes: BP2386
   Note: BIOCYC: 2PGADEHYDRAT-RXN

2. 1,6-Diphosphofructose aldolase, EC 4.1.2.13
   beta-D-fructose 1,6-bisphosphate <-> glycerone phosphate + D-glyceraldehyde 3-phosphate  (CCO-CYTOSOL)
   Genes: BP1519
   Note: BIOCYC: F16ALDOLASE-RXN

3. D-Glyceraldehyde-3-phosphate ketol-isomerase, EC 5.3.1.1
   D-glyceraldehyde 3-phosphate <-> glycerone phosphate  (CCO-CYTOSOL)
   Genes: BP0801
   Note: BIOCYC: TRIOSEPISOMERIZATION-RXN

4. D-Glyceraldehyde-3-phosphate:NAD+ oxidoreductase(phosphorylating), EC 1.2.1.12
   D-glyceraldehyde 3-phosphate + NAD+ + phosphate <-> 3-phospho-D-glyceroyl-phosphate + NADH + H+  (CCO-CYTOSOL)
   Genes: BP1000
   Note: BIOCYC: GAPOXNPHOSPHN-RXN

5. ATP:3-phospho-D-glycerate 1-phosphotransferase, EC 2.7.2.3
   3-phospho-D-glycerate + ATP <-> 3-phospho-D-glyceroyl-phosphate + ADP  (CCO-CYTOSOL)
   Genes: BP1001
   Note: BIOCYC: PHOSGLYPHOS-RXN

6. ATP:pyruvate,water phosphotransferase, EC 2.7.9.2
   pyruvate + ATP + H2O -> phosphoenolpyruvate + AMP + phosphate + 2 H+  (CCO-CYTOSOL)
   Genes: BP1436
   Note: BIOCYC: PEPSYNTH-RXN

7. 3PGAREARR-RXN, EC 5.4.2.12
   2-phospho-D-glycerate <-> 3-phospho-D-glycerate  (CCO-CYTOSOL)
   Note: BIOCYC: 3PGAREARR-RXN

8. D-fructose 1,6-diphosphatase, EC 3.1.3.11
   beta-D-fructose 1,6-bisphosphate + H2O -> beta-D-fructofuranose 6-phosphate + phosphate  (CCO-CYTOSOL)
   Genes: BP0868
   Note: BIOCYC: F16BDEPHOS-RXN

Genes: BP2386, BP1519, BP1436, BP1001, BP1000, BP0868, BP0801